One subsystem of EMBL GEMs Christensenella minuta DSM 22607, a genome-scale metabolic model of Christensenella minuta DSM 22607: 41 reactions and 10 genes.
The model file names no subsystems; reactions are grouped by the subsystem or pathway that their identifiers have in BiGG, VMH, KEGG or MetaCyc, so a group may be only a fragment of its pathway.

- 3-Oxododecanoyl-CoA + CoA -> Acetyl-CoA + Decanoyl-CoA (n-C10:0CoA) in the cytosol. Acetyl-CoA C-acyltransferase (decanoyl-CoA) (r) (EC 2.3.1.9), encoded by WP_066522887.1.
- 2 Acetyl-CoA <-> Acetoacetyl-CoA + CoA in the cytosol. Acetyl-CoA C-acetyltransferase (EC 2.3.1.9), encoded by WP_066522887.1 or B1H56_RS13370.
- Acetoacetyl-CoA + H+ + NADH <-> (S)-3-Hydroxybutanoyl-CoA + NAD+ in the cytosol. 3-hydroxyacyl-CoA dehydrogenase (acetoacetyl-CoA) (EC 1.1.1.35), encoded by B1H56_RS13815 or B1H56_RS13340.
- (S)-3-Hydroxybutanoyl-CoA <-> Crotonoyl-CoA + H2O in the cytosol. 3-hydroxyacyl-CoA dehydratase (3-hydroxybutanoyl-CoA) (EC 4.2.1.55), encoded by B1H56_RS13810.
- Butanoyl-CoA + FAD <-> Crotonoyl-CoA + FADH2 in the cytosol. Acyl-CoA dehydrogenase (butanoyl-CoA) (EC 1.3.99.3), encoded by B1H56_RS01450.
- Acetyl-CoA + Butanoyl-CoA <-> 3-Oxohexanoyl-CoA + CoA in the cytosol. Acetyl-CoA C-acyltransferase (butanoyl-CoA) (r) (EC 2.3.1.9), encoded by WP_066522887.1.
- 3-Oxohexanoyl-CoA + H+ + NADH <-> (S)-3-Hydroxyhexanoyl-CoA + NAD+ in the cytosol. 3-hydroxyacyl-CoA dehydrogenase (3-oxohexanoyl-CoA) (EC 1.1.1.35), encoded by B1H56_RS13815 or B1H56_RS13340.
- (S)-3-Hydroxyhexanoyl-CoA <-> H2O + Trans-Hex-2-enoyl-CoA in the cytosol. 3-hydroxyacyl-CoA dehydratase (3-hydroxyhexanoyl-CoA) (EC 4.2.1.74), encoded by B1H56_RS13810.
- FAD + Hexanoyl-CoA (n-C6:0CoA) <-> FADH2 + Trans-Hex-2-enoyl-CoA in the cytosol. Acyl-CoA dehydrogenase (hexanoyl-CoA) (EC 1.3.99.3), encoded by B1H56_RS01450.
- Acetyl-CoA + Hexanoyl-CoA (n-C6:0CoA) <-> 3-Oxooctanoyl-CoA + CoA in the cytosol. Acetyl-CoA C-acyltransferase (hexanoyl-CoA) (r) (EC 2.3.1.9), encoded by WP_066522887.1.
- 3-Oxooctanoyl-CoA + H+ + NADH <-> (S)-3-Hydroxyoctanoyl-CoA + NAD+ in the cytosol. 3-hydroxyacyl-CoA dehydrogenase (3-oxooctanoyl-CoA) (EC 1.1.1.35), encoded by B1H56_RS13815 or B1H56_RS13340.
- (S)-3-Hydroxyoctanoyl-CoA <-> H2O + Trans-Oct-2-enoyl-CoA in the cytosol. 3-hydroxyacyl-CoA dehydratase (3-hydroxyoctanoyl-CoA) (EC 4.2.1.74), encoded by B1H56_RS13810.
- FAD + Octanoyl-CoA (n-C8:0CoA) <-> FADH2 + Trans-Oct-2-enoyl-CoA in the cytosol. Acyl-CoA dehydrogenase (octanoyl-CoA) (EC 1.3.99.3), encoded by B1H56_RS01450.
- Acetyl-CoA + Octanoyl-CoA (n-C8:0CoA) <-> 3-Oxodecanoyl-CoA + CoA in the cytosol. Acetyl-CoA C-acyltransferase (octanoyl-CoA) (r) (EC 2.3.1.9), encoded by WP_066522887.1.
- 3-Oxodecanoyl-CoA + H+ + NADH <-> (S)-3-Hydroxydecanoyl-CoA + NAD+ in the cytosol. 3-hydroxyacyl-CoA dehydrogenase (3-oxodecanoyl-CoA) (EC 1.1.1.35), encoded by B1H56_RS13815 or B1H56_RS13340.
- (S)-3-Hydroxydecanoyl-CoA <-> Trans-Dec-2-enoyl-CoA + H2O in the cytosol. 3-hydroxyacyl-CoA dehydratase (3-hydroxydecanoyl-CoA) (EC 4.2.1.74), encoded by B1H56_RS13810.
- Decanoyl-CoA (n-C10:0CoA) + FAD <-> Trans-Dec-2-enoyl-CoA + FADH2 in the cytosol. Acyl-CoA dehydrogenase (decanoyl-CoA) (EC 1.3.99.3), encoded by B1H56_RS01450.
- Acetyl-CoA + Dodecanoyl-CoA (n-C12:0CoA) <-> 3-Oxotetradecanoyl-CoA + CoA in the cytosol. Acetyl-CoA C-acyltransferase (dodecanoyl-CoA) (r) (EC 2.3.1.9), encoded by WP_066522887.1.
- 3-Oxotetradecanoyl-CoA + H+ + NADH <-> (S)-3-Hydroxytetradecanoyl-CoA + NAD+ in the cytosol. 3-hydroxyacyl-CoA dehydrogenase (3-oxotetradecanoyl-CoA) (EC 1.1.1.35), encoded by B1H56_RS13815 or B1H56_RS13340.
- (S)-3-Hydroxytetradecanoyl-CoA <-> H2O + Trans-Tetradec-2-enoyl-CoA in the cytosol. 3-hydroxyacyl-CoA dehydratase (3-hydroxytetradecanoyl-CoA) (EC 4.2.1.74), encoded by B1H56_RS13810.
- FAD + Tetradecanoyl-CoA (n-C14:0CoA) <-> FADH2 + Trans-Tetradec-2-enoyl-CoA in the cytosol. Acyl-CoA dehydrogenase (tetradecanoyl-CoA) (EC 1.3.99.3), encoded by B1H56_RS01450.
- Tetradecenoyl-CoA (n-C14:1CoA) <-> Trans-Tetradec-2-enoyl-CoA in the cytosol. 3-cis-2-trans-enoyl-CoA isomerase (EC 5.3.3.8), encoded by B1H56_RS13810.
- Acetyl-CoA + Tetradecanoyl-CoA (n-C14:0CoA) <-> 3-Oxohexadecanoyl-CoA + CoA in the cytosol. Acetyl-CoA C-acyltransferase (tetradecanoyl-CoA) (r) (EC 2.3.1.9), encoded by WP_066522887.1.
- 3-Oxohexadecanoyl-CoA + H+ + NADH <-> (S)-3-Hydroxyhexadecanoyl-CoA + NAD+ in the cytosol. 3-hydroxyacyl-CoA dehydrogenase (3-oxohexadecanoyl-CoA) (EC 1.1.1.35), encoded by B1H56_RS13815 or B1H56_RS13340.
- (S)-3-Hydroxyhexadecanoyl-CoA <-> H2O + Trans-Hexadec-2-enoyl-CoA in the cytosol. 3-hydroxyacyl-CoA dehydratase (3-hydroxyhexadecanoyl-CoA) (EC 4.2.1.74), encoded by B1H56_RS13810.
- FAD + Palmitoyl-CoA (n-C16:0CoA) <-> FADH2 + Trans-Hexadec-2-enoyl-CoA in the cytosol. Acyl-CoA dehydrogenase (hexadecanoyl-CoA) (EC 1.3.99.3), encoded by B1H56_RS01450.
- Hexadecenoyl-CoA (n-C16:1CoA) <-> Trans-Hexadec-2-enoyl-CoA in the cytosol. 3-cis-2-trans-enoyl-CoA isomerase (EC 5.3.3.8), encoded by B1H56_RS13810.
- 3-Oxooctadecanoyl-CoA + CoA <-> Acetyl-CoA + Palmitoyl-CoA (n-C16:0CoA) in the cytosol. Acetyl-CoA acyltransferase (hexadecanoyl-CoA), (r), encoded by WP_066522887.1.
- Acetyl-CoA + ATP + Bicarbonate -> ADP + H+ + Malonyl-CoA + Phosphate in the cytosol. Acetyl-CoA carboxylase (EC 6.4.1.2), no gene assigned.
- Acyl carrier protein + Malonyl-CoA <-> CoA + Malonyl-[acyl-carrier protein] in the cytosol. Malonyl-CoA-ACP transacylase (EC 2.3.1.86), encoded by B1H56_RS00385 and B1H56_RS00390.
- Acetyl-ACP + H+ + Malonyl-[acyl-carrier protein] -> Acyl carrier protein + Acetoacetyl-ACP + CO2 in the cytosol. Beta-ketoacyl-ACP synthase (EC 2.3.1.86), encoded by fabF.
- Acyl carrier protein + Acetyl-CoA <-> Acetyl-ACP + CoA in the cytosol. Acetyl-CoA ACP transacylase (EC 2.3.1.86), encoded by fabF or (B1H56_RS00380 and B1H56_RS00385).
- Acetyl-CoA + H+ + Malonyl-[acyl-carrier protein] -> Acetoacetyl-ACP + CO2 + CoA in the cytosol. Beta-ketoacyl-ACP synthase (2) (EC 2.3.1.180), encoded by B1H56_RS00380 or fabF.
- H+ + Malonyl-[acyl-carrier protein] -> Acetyl-ACP + CO2 in the cytosol. Malonyl-ACP decarboxylase (EC 4.1.1.87), encoded by fabF.
- Dodecanoyl-CoA (n-C12:0CoA) + FAD -> Trans-Dodec-2-enoyl-CoA + FADH2 in the cytosol. Acyl-CoA dehydrogenase (dodecanoyl-CoA) (EC 1.3.99.3), encoded by B1H56_RS01450.
- (S)-3-Hydroxydodecanoyl-CoA <-> Trans-Dodec-2-enoyl-CoA + H2O in the cytosol. 3-hydroxyacyl-CoA dehydratase (3-hydroxydodecanoyl-CoA) (EC 4.2.1.74), encoded by B1H56_RS13810.
- FAD + Stearoyl-CoA (n-C18:0CoA) <-> FADH2 + Trans-Octadec-2-enoyl-CoA in the cytosol. Acyl-CoA dehydrogenase (octadecanoyl-CoA), encoded by B1H56_RS01450.
- Octadecenoyl-CoA (n-C18:1CoA) <-> Trans-Octadec-2-enoyl-CoA in the cytosol. 3-cis-2-trans-enoyl-CoA isomerase (EC 5.3.3.8), encoded by B1H56_RS13810.
- (S)-3-Hydroxyoctadecanoyl-CoA <-> H2O + Trans-Octadec-2-enoyl-CoA in the cytosol. 3-hydroxyacyl-CoA dehydratase (3-hydroxyoctadecanoyl-CoA) (EC 4.2.1.134), encoded by B1H56_RS13810.
- 3-Oxododecanoyl-CoA + H+ + NADH <-> (S)-3-Hydroxydodecanoyl-CoA + NAD+ in the cytosol. 3-hydroxyacyl-CoA dehydrogenase (3-oxododecanoyl-CoA) (EC 1.1.1.35), encoded by B1H56_RS13815 or B1H56_RS13340.
- 3-Oxooctadecanoyl-CoA + H+ + NADH <-> (S)-3-Hydroxyoctadecanoyl-CoA + NAD+ in the cytosol. 3-hydroxyacyl-CoA dehydrogenase (3-oxooctadecanoyl-CoA), peroxisomal (EC 1.1.1.35), encoded by B1H56_RS13815 or B1H56_RS13340.

Subsystem: Membrane Lipid Metabolism